One subsystem of AGORA2 Ureaplasma urealyticum 4155, a genome-scale metabolic model of Ureaplasma urealyticum 4155, version 2.01: 7 reactions and 6 genes.

1. dCTP aminohydrolase (dUMP-forming)
   dCTP + 2 H2O -> dUMP + Ammonium + Diphosphate  (cytosol)
   Genes: WP_004025572.1 or US5_RS0101410

2. Deoxycytidine Deaminase, EC 3.5.4.5
   Deoxycytidine + H2O + H+ -> Deoxyuridine + Ammonium  (cytosol)
   Genes: (US5_RS0101410 or WP_004025572.1) or US5_RS0102420

3. Thymidine Phosphorylase, EC 2.4.2.2, 2.4.2.4
   phosphate + Thymidine <-> 2-Deoxy-D-ribose 1-phosphate + Thymine  (cytosol)
   Genes: WP_004025924.1

4. P1,P4-Bis(5-nucleosyl)-tetraphosphate nucleotidohydrolase, EC 3.6.1.17
   H2O + P1,P4-Bis(5-uridyl) tetraphosphate; UppppU <-> 2 H+ + UMP + UTP  (cytosol)
   Genes: US5_RS0100190

5. Cytidine Deaminase, EC 3.5.4.5
   Cytidine + H2O + H+ -> Ammonium + Uridine  (cytosol)
   Genes: (US5_RS0101410 or WP_004025572.1) or US5_RS0102420

6. Pyrimidine-Nucleoside Phosphorylase (Uracil), EC 2.4.2.2, 2.4.2.3
   phosphate + Uridine <-> alpha-D-Ribose 1-phosphate + uracil  (cytosol)
   Genes: US5_RS0102255

7. pyrimidine nucleoside phosphorylase cytosine, EC 2.4.2.2
   cytosine + alpha-D-Ribose 1-phosphate <-> Cytidine + phosphate  (cytosol)
   Genes: US5_RS0102255

Subsystem: Pyrimidine catabolism